SRR9205688.asm1 (Gibbons-Lab/2021_microbiome_course_data): Pyrimidine metabolism
Organism: an organism or community that the file does not name
17 reactions and 5 genes.
The model file names no subsystems; reactions are grouped by the subsystem or pathway that their identifiers have in BiGG, VMH, KEGG or MetaCyc, so a group may be only a fragment of its pathway.

1. DATP:cytidine 5'-phosphotransferase (DATCY), EC 2.7.1.48
   Cytidine + DATP → CMP + DADP + H+  (cytosol)
   Genes: k141_23_343

2. DATP:uridine 5'-phosphotransferase (DATUP), EC 2.7.1.48
   DATP + Uridine → DADP + H+ + UMP  (cytosol)
   Genes: k141_23_343

3. DCMP deaminase (DCMPDA), EC 3.5.4.12
   DCMP + H2O + H+ → DUMP + Ammonium  (cytosol)
   Genes: k141_12_58

4. DCTP:cytidine 5'-phosphotransferase (DCTCP), EC 2.7.1.48
   Cytidine + DCTP → CMP + DCDP + H+  (cytosol)
   Genes: k141_23_343

5. DCTP:uridine 5'-phosphotransferase (DCTUP), EC 2.7.1.48
   DCTP + Uridine → DCDP + H+ + UMP  (cytosol)
   Genes: k141_23_343

6. DGTP:cytidine 5'-phosphotransferase (DGTCY), EC 2.7.1.48
   Cytidine + DGTP → CMP + DGDP + H+  (cytosol)
   Genes: k141_23_343

7. DGTP:uridine 5'-phosphotransferase (DGTUP), EC 2.7.1.48
   DGTP + Uridine → DGDP + H+ + UMP  (cytosol)
   Genes: k141_23_343

8. Dihydropyrimidinase (DHPD), EC 3.5.2.2
   5,6-dihydrouracil + H2O → N-Carbamoyl-beta-alanine + H+  (cytosol)
   Genes: k141_37_181

9. DTTP:cytidine 5'-phosphotransferase (DTTGY), EC 2.7.1.48
   Cytidine + DTTP → CMP + DTDP + H+  (cytosol)
   Genes: k141_23_343

10. DTTP:uridine 5'-phosphotransferase (DTTUP), EC 2.7.1.48
   DTTP + Uridine → DTDP + H+ + UMP  (cytosol)
   Genes: k141_23_343

11. DUTP:cytidine 5'-phosphotransferase (DUTCP), EC 2.7.1.48
   Cytidine + DUTP ⇌ CMP + DUDP + H+  (cytosol)
   Genes: k141_23_343

12. DUTP:uridine 5'-phosphotransferase (DUTUP), EC 2.7.1.48
   DUTP + Uridine → DUDP + H+ + UMP  (cytosol)
   Genes: k141_23_343

13. UTP:cytidine 5'-phosphotransferase (UTCY), EC 2.7.1.48
   Cytidine + UTP → CMP + H+ + UDP  (cytosol)
   Genes: k141_23_343

14. UTP:uridine 5'-phosphotransferase (UTUP), EC 2.7.1.48
   Uridine + UTP → H+ + UDP + UMP  (cytosol)
   Genes: k141_23_343

15. ITP:cytidine 5'-phosphotransferase (ITCY), EC 2.7.1.48
   Cytidine + ITP → CMP + H+ + IDP  (cytosol)
   Genes: k141_23_343 or k141_59_32

16. Pyruvate kinase(5) (PYK5), EC 2.7.1.40
   H+ + IDP + Phosphoenolpyruvate → ITP + Pyruvate  (cytosol)
   Genes: k141_25_57

17. Uridine kinase (ITP:Uridine) (URIK3), EC 2.7.1.48
   ITP + Uridine → H+ + IDP + UMP  (cytosol)
   Genes: k141_23_343 or k141_59_32

Genes: k141_23_343, k141_12_58, k141_37_181, k141_59_32, k141_25_57